Amino sugar and nucleotide sugar metabolism in Corynebacterium diphtheriae (strain ATCC 27012 / C7 (beta))
Subsystem of Path2Models BMID000000140523, a genome-scale metabolic model of Corynebacterium diphtheriae (strain ATCC 27012 / C7 (beta)). It holds 28 reactions and 43 genes.
The model assigns no subsystems; reactions are grouped by the KEGG pathway of their KEGG reaction, so a group may be only a fragment of its pathway. Arrows are two-way because the pipeline did not curate directions.

reaction | equation | compartment | EC | gene rule | PMID
MNXR55998_i: UDP-glucose 4-epimerase | UDP-D-glucose(2-) <=> UDP-alpha-D-galactose | intracellular | 5.1.3.2 | CDC7B_1419 or MetaCyc_GHGE_1462_MONOMER | -
MNXR56013_i: UDP-glucose:alpha-D-galactose-1-phosphate uridylyltransferase | alpha-D-galactose 1-phosphate(2-) + UDP-D-glucose(2-) <=> alpha-D-glucose 1-phosphate(2-) + UDP-alpha-D-galactose | intracellular | 2.7.7.12 | CDC7B_0927 or MetaCyc_GHGE_951_MONOMER | -
MNXR34277_i: alpha-D-Glucose 1-phosphate 1,6-phosphomutase | alpha-D-glucose 6-phosphate(2-) <=> alpha-D-glucose 1-phosphate(2-) | intracellular | 5.4.2.10, 5.4.2.2, 5.4.2.5, 5.4.2.6, 5.4.2.8 | CDC7B_1842 or MetaCyc_GHGE_1891_MONOMER | -
MNXR37123_i: UTP:alpha-D-glucose-1-phosphate uridylyltransferase | H(+) + diphosphate(3-) + UDP-D-glucose(2-) <=> H(+) + UTP (3-) + alpha-D-glucose 1-phosphate(2-) | intracellular | 2.7.7.9 | CDC7B_0782 or MetaCyc_GHGE_804_MONOMER | -
MNXR33815_i: ATP:alpha-D-glucose-1-phosphate adenylyltransferase | H(+) + ATP + alpha-D-glucose 1-phosphate(2-) <=> diphosphate(3-) + ADP-D-glucose | intracellular | 2.7.7.27 | CDC7B_0905 or MetaCyc_GHGE_929_MONOMER | -
MNXR3412_i: GTP:alpha-D-mannose-1-phosphate guanylyltransferase | H(+) + GTP + alpha-D-mannose 1-phosphate(2-) <=> diphosphate(3-) + GDP-alpha-D-mannose | intracellular | 2.7.7.13 | CDC7B_0636 or MetaCyc_GHGE_653_MONOMER | -
MNXR55693_i: GDP:D-mannose-1-phosphate guanylyltransferase | H(+) + GDP-alpha-D-mannose + phosphate <=> H(+) + GDP(2-) + alpha-D-mannose 1-phosphate(2-) | intracellular | 2.7.7.22 | CDC7B_0636 | -
MNXR4351_i: D-mannose 6-phosphate 1,6-phosphomutase | alpha-D-mannose 1-phosphate(2-) <=> D-mannopyranose 6-phosphate(2-) | intracellular | 5.4.2.8 | CDC7B_0221 or CDC7B_0640 or MetaCyc_GHGE_234_MONOMER or MetaCyc_GHGE_536_MONOMER or MetaCyc_GHGE_657_MONOMER | -
MNXR35641_i: D-mannose-6-phosphate aldose-ketose-isomerase | beta-D-fructofuranose 6-phosphate(2-) <=> D-mannopyranose 6-phosphate(2-) | intracellular | 5.3.1.8 | CDC7B_0642 or MetaCyc_GHGE_659_MONOMER | -
MNXR5200_i: UTP:N-acetyl-alpha-D-glucosamine-1-phosphate uridylyltransferase | H(+) + diphosphate(3-) + UDP-N-acetyl-alpha-D-glucosamine(2-) <=> H(+) + UTP (3-) + N-acetyl-alpha-D-glucosamine 1-phosphate(2-) | intracellular | 2.7.7.23 | CDC7B_0818 or MetaCyc_GHGE_840_MONOMER | -
MNXR2417_i: Acetyl-CoA:D-glucosamine-1-phosphate N-acetyltransferase | H(+) + CoA + N-acetyl-alpha-D-glucosamine 1-phosphate(2-) <=> acetyl-CoA(4-) + alpha-D-glucosamine 1-phosphate(1-) | intracellular | 2.3.1.157 | CDC7B_0818 or MetaCyc_GHGE_840_MONOMER | -
MNXR375_i: acetyl-CoA:D-glucosamine-6-phosphate N-acetyltransferase | H(+) + CoA + N-acetyl-D-glucosamine 6-phosphate <=> acetyl-CoA(4-) + 2-ammonio-2-deoxy-D-glucopyranose 6-phosphate(1-) | intracellular | 2.3.1.4 | CDC7B_0476 | -
MNXR37162_i: L-glutamine:D-fructose-6-phosphate isomerase (deaminating) | L-glutamine zwitterion + beta-D-fructofuranose 6-phosphate(2-) <=> 2-ammonio-2-deoxy-D-glucopyranose 6-phosphate(1-) + L-glutamate | intracellular | 2.6.1.16 | CDC7B_1684 or CDC7B_0477 or MetaCyc_GHGE_1728_MONOMER | -
MNXR37125_i: D-glucosamine-6-phosphate aminohydrolase (ketol isomerizing) | H2O + 2-ammonio-2-deoxy-D-glucopyranose 6-phosphate(1-) <=> NH4(+) + beta-D-fructofuranose 6-phosphate(2-) | intracellular | 3.5.99.6 | CDC7B_0477 or CDC7B_1684 | -
MNXR35757_i: alpha-D-Glucose 6-phosphate ketol-isomerase | beta-D-fructofuranose 6-phosphate(2-) <=> alpha-D-glucose 6-phosphate(2-) | intracellular | 5.3.1.9 | CDC7B_0753 or MetaCyc_GHGE_775_MONOMER | -
MNXR14890_i: ATP:alpha-D-glucose 6-phosphotransferase | H(+) + alpha-D-glucose 6-phosphate(2-) + ADP <=> ATP + alpha-D-glucose | intracellular | 2.7.1.1, 2.7.1.2 | CDC7B_0474 or CDC7B_1617 or CDC7B_1408 | -
MNXR14977_i: Polyphosphate:D-glucose 6-phosphotransferase | an oligophosphate + alpha-D-glucose <=> an oligophosphate + alpha-D-glucose 6-phosphate(2-) | intracellular | 2.7.1.63 | CDC7B_1408 or CDC7B_0474 or CDC7B_1617 | -
MNXR542_i: N-Acetyl-D-glucosamine-6-phosphate amidohydrolase | H2O + N-acetyl-D-glucosamine 6-phosphate <=> acetate + 2-ammonio-2-deoxy-D-glucopyranose 6-phosphate(1-) | intracellular | 3.5.1.25 | CDC7B_0476 | -
MNXR4183_i: D-Glucosamine 1-phosphate 1,6-phosphomutase | alpha-D-glucosamine 1-phosphate(1-) <=> 2-ammonio-2-deoxy-D-glucopyranose 6-phosphate(1-) | intracellular | 5.4.2.10, 5.4.2.2 | CDC7B_0518 or MetaCyc_GHGE_536_MONOMER | -
MNXR55540_i: UTP:alpha-D-galactose-1-phosphate uridylyltransferase | H(+) + diphosphate(3-) + UDP-alpha-D-galactose <=> H(+) + UTP (3-) + alpha-D-galactose 1-phosphate(2-) | intracellular | 2.7.7.10 | CDC7B_0927 or MetaCyc_GHGE_951_MONOMER | -
MNXR32659_i: ATP:D-galactose 1-phosphotransferase | H(+) + alpha-D-galactose 1-phosphate(2-) + ADP <=> ATP + D-galactopyranose | intracellular | 2.7.1.6 | CDC7B_0928 or CDC7B_1657 | -
MNXR55980_i: Phosphoenolpyruvate:UDP-N-acetyl-D-glucosamine 1-carboxyvinyl-transferase | UDP-N-acetyl-alpha-D-glucosamine(2-) + phosphoenolpyruvate <=> UDP-N-acetyl-3-O-(1-carboxylatovinyl)-alpha-D-glucosamine + phosphate | intracellular | 2.5.1.7 | CDC7B_1846 or MetaCyc_GHGE_1898_MONOMER | -
MNXR56251_i: UDP-N-acetylmuramate:NADP+ oxidoreductase | H(+) + NADH(2-) + UDP-N-acetyl-3-O-(1-carboxylatovinyl)-alpha-D-glucosamine <=> UDP-N-acetyl-alpha-D-muramate + NAD(+) | intracellular | 1.1.1.158 | CDC7B_0329 | -
MNXR24865_i: UDP-glucose:NAD+ 6-oxidoreductase | H2O + UDP-D-glucose(2-) + 2 NAD(+) <=> 3 H(+) + 2 NADH(2-) + UDP-alpha-D-glucuronate(3-) | intracellular | 1.1.1.22 | CDC7B_2128 or MetaCyc_GHGE_2186_MONOMER | -
MNXR55988_i: UDP-N-acetylmuramate:NADP+ oxidoreductase | H(+) + UDP-N-acetyl-3-O-(1-carboxylatovinyl)-alpha-D-glucosamine + NADPH <=> NADP(+) + UDP-N-acetyl-alpha-D-muramate | intracellular | 1.1.1.158 | CDC7B_0329 or MetaCyc_GHGE_343_MONOMER | -
MNXR55038_i: N-Acetyl-D-glucosamine 6-phosphate 2-epimerase | N-acetyl-D-glucosamine 6-phosphate <=> N-acetyl-D-mannosamine-6-phosphate | intracellular | 5.1.3.9 | CDC7B_0475 or MetaCyc_GHGE_493_MONOMER | -
MNXR55039_i: ATP:N-acyl-D-mannosamine 6-phosphotransferase | H(+) + N-acetyl-D-mannosamine-6-phosphate + ADP <=> ATP + N-acetyl-alpha-D-mannosamine | intracellular | 2.7.1.59, 2.7.1.60 | MetaCyc_GHGE_492_MONOMER | -
MNXR5635_i: chitobiose N-acetylglucosaminohydrolase | N,N'-diacetylchitobiose + H2O <=> 2 N-acetyl-D-glucosamine | intracellular | 3.2.1.52 | CDC7B_2150 | -